Cell Wall/Membrane/Envelope Metabolism in an organism or community that the file does not name
Subsystem of SRR9222047.asm1 (Gibbons-Lab/2021_microbiome_course_data), a genome-scale metabolic model of an organism or community that the file does not name. It holds 6 reactions and 6 genes.
The model file names no subsystems; reactions are grouped by the subsystem or pathway that their identifiers have in BiGG, VMH, KEGG or MetaCyc, so a group may be only a fragment of its pathway.

- H2O + 1D-myo-Inositol 1-phosphate → Myo-Inositol + Phosphate in the cytosol. Myo-inositol 1-phosphatase, encoded by k141_7_139.
- N-Acetyl-D-glucosamine 1-phosphate + UTP + H+ → Diphosphate + UDP-N-acetyl-D-glucosamine in the cytosol. UDP-N-acetylglucosamine diphosphorylase, encoded by k141_35_189.
- Phosphoenolpyruvate + UDP-N-acetyl-D-glucosamine → Phosphate + UDP-N-acetyl-3-O-(1-carboxyvinyl)-D-glucosamine in the cytosol. UDP-N-acetylglucosamine 1-carboxyvinyltransferase, encoded by k141_36_4 or k141_51_42.
- Undecaprenyl-diphospho-N-acetylmuramoyl-L-alanyl-gamma-D-glutamyl-L-lysyl-D-alanyl-D-alanine + UDP-N-acetyl-D-glucosamine ⇌ Undecaprenyl-diphospho-N-acetylmuramoyl-(N-acetylglucosamine)-L-alanyl-gamma-D-glutamyl-L-lysyl-D-alanyl-D-alanine + UDP + H+ in the cytosol. UDP-N-acetylglucosamine-N-acetylmuramyl-(pentapeptide)pyrophosphoryl-undecaprenol N-acetylglucosamine transferase, encoded by k141_35_393.
- ATP + 1,2-diacyl-sn-glycerol 3-phosphate (MRSA) → ADP + H+ + Phosphatidic acid in the cytosol. Diacylglycerol kinase, encoded by k141_51_49.
- H2O + Phosphatidic acid → 1,2-diacyl-sn-glycerol 3-phosphate (MRSA) + Phosphate in the cytosol. Phosphatidate phosphatase, no gene assigned.

Genes: k141_51_49, k141_7_139, k141_36_4, k141_51_42, k141_35_189, k141_35_393